Peptidoglycan biosynthesis in Blautia sp. CAG:237 (metagenomic species pangenome msp_0189)
Subsystem of Gut microbiome atlas model msp_0189, a genome-scale metabolic model of Blautia sp. CAG:237 (metagenomic species pangenome msp_0189). It holds 9 reactions.
The model file names no subsystems; reactions are grouped by the subsystem or pathway that their identifiers have in BiGG, VMH, KEGG or MetaCyc, so a group may be only a fragment of its pathway.

reaction | equation | compartment | EC | gene rule | PMID
UDP-N-acetylmuramoyl-L-alanyl-D-glutamyl-L-lysine:alanyl-D-alanine | ATP + Ala-Ala + UDP-N-acetylmuramoyl-L-alanyl-D-glutamyl-L-lysine -> ADP + Phosphate + H+ + UDP-N-acetylmuramoyl-L-alanyl-D-glutamyl-L-lysyl-D-alanyl-D-alanine | cytosol | 6.3.2.10 | - | -
UDP-N-acetylmuramoyl-L-alanyl-D-glutamyl-L-lysine:alanyl-D-alanine | ATP + Ala-Ala + UDP-N-acetylmuramoyl-L-alanyl-gamma-D-glutamyl-L-lysine -> ADP + Phosphate + H+ + UDPMurAc(oyl-L-Ala-D-gamma-Glu-L-Lys-D-Ala-D-Ala) | cytosol | 6.3.2.10 | - | -
UDPMurAc(oyl-L-Ala-D-gamma-Glu-L-Lys-D-Ala-D-Ala):undecaprenyl- | Undecaprenylphosphate + UDPMurAc(oyl-L-Ala-D-gamma-Glu-L-Lys-D-Ala-D-Ala) <-> UMP + MurAc(oyl-L-Ala-D-gamma-Glu-L-Lys-D-Ala-D-Ala)-diphospho- undecaprenol | cytosol | 2.7.8.13 | - | -
UDPMurAc(oyl-L-Ala-D-gamma-Glu-L-Lys-D-Ala-D-Ala):undecaprenyl- | Undecaprenylphosphate + UDP-N-acetylmuramoyl-L-alanyl-D-glutamyl-6-carboxy-L-lysyl-D-alanyl- D-alanine <-> UMP + Undecaprenyl-diphospho-N-acetylmuramoyl-L-alanyl-D-glutamyl-meso-2-6-diaminopimeloyl-D-alanyl-D-alanine | cytosol | 2.7.8.13 | - | -
UDP-N-acetylglucosamine-N-acetylmuramyl-(pentapeptide)pyrophosphoryl-undecaprenol N-acetylglucosamine transferase | UDP-N-acetylglucosamine + Undecaprenyl-diphospho-N-acetylmuramoyl-L-alanyl-D-glutamyl-meso-2-6-diaminopimeloyl-D-alanyl-D-alanine <-> UDP + Undecaprenyl-diphospho-N-acetylmuramoyl--N-acetylglucosamine-L-ala-D-glu-meso-2-6-diaminopimeloyl-D-ala-D-ala | cytosol | 2.4.1.227 | - | -
UDP-N-acetylglucosamine-N-acetylmuramyl-(pentapeptide)pyrophosphoryl-undecaprenol N-acetylglucosamine transferase | UDP-N-acetylglucosamine + MurAc(oyl-L-Ala-D-gamma-Glu-L-Lys-D-Ala-D-Ala)-diphospho- undecaprenol <-> UDP + Undecaprenyl-diphospho-N-acetylmuramoyl-(N-acetylglucosamine)-L-alanyl-gamma-D-glutamyl-L-lysyl-D-alanyl-D-alanine | cytosol | 2.4.1.227 | - | -
Undecaprenyl-diphospho-N-acetylmuramoyl-(N-acetylglucosamine)- | ATP + NH3 + Undecaprenyl-diphospho-N-acetylmuramoyl-(N-acetylglucosamine)-L-alanyl-gamma-D-glutamyl-L-lysyl-D-alanyl-D-alanine -> ADP + Phosphate + H+ + Undecaprenyl-diphospho-N-acetylmuramoyl-(N-acetylglucosamine)-L-alanyl-D-isoglutaminyl-L-lysyl-D-alanyl-D-alanine | cytosol | 6.3.1.2 | - | -
ATP:undecaprenol phosphotransferase | ATP + Undecaprenol -> ADP + Undecaprenylphosphate | cytosol | 2.7.1.66 | - | -
Undecaprenyl-diphosphate phosphohydrolase | H2O + Bactoprenyl diphosphate -> Phosphate + H+ + Undecaprenylphosphate | cytosol | 3.6.1.27 | - | -